Pathway: Tryptophan metabolism - Methylorubrum extorquens AM1
KEGG pathway mea00380
Organism: Methylorubrum extorquens AM1 (Prokaryotes > Bacteria > Alphaproteobacteria > Methylorubrum)
Projected from a reference pathway through KEGG orthologs, so not all of it need apply to this organism.
Class: Metabolism > Amino acid metabolism

Reactions
- 3-Hydroxyanthranilate => Cinnavalininate. 2 3-Hydroxyanthranilate + 4 Oxygen <=> Cinnavalininate + 2 Superoxide + 2 Hydrogen peroxide + 2 H+ (R02670, EC 1.11.1.21, 1.11.1.6). Catalysed by catalase: Mex_1p0122, katA (Mex_1p0179), Mex_1p2315, katA (Mex_1p3421); catalase-peroxidase: katG (Mex_2p1021).
- (Indol-3-yl)acetamide => Indole-3-acetate. (Indol-3-yl)acetamide + H2O <=> Indole-3-acetate + Ammonia (R03096, EC 3.5.1.4). Catalysed by amidase: Mex_1p1164.
- 3-Indoleacetonitrile => Indole-3-acetate. 3-Indoleacetonitrile + 2 H2O <=> Indole-3-acetate + Ammonia (R03093, EC 3.5.5.1). Catalysed by nitrilase: Mex_1p0252, Mex_1p0929, Mex_2p1117, Mex_2p1120.
- 3-Hydroxykynurenamine => 4,8-Dihydroxyquinoline. 3-Hydroxykynurenamine + Oxygen <=> 4,8-Dihydroxyquinoline + Ammonia + Hydrogen peroxide (R04907, EC 1.4.3.4). Catalysed by monoamine oxidase: Mex_1p4817.
- 2-Oxoadipate => Glutaryl-CoA. 2-Oxoadipate + CoA + NAD+ <=> Glutaryl-CoA + CO2 + NADH + H+ (R01933, EC 1.2.1.-). Catalysed by dihydrolipoyl dehydrogenase: lpd (Mex_1p1542), lpd (Mex_1p2990), Mex_1p4470; 2-oxoglutarate dehydrogenase E2 component (dihydrolipoamide succinyltransferase): sucB (Mex_1p1541).
- Crotonoyl-CoA => (S)-3-Hydroxybutanoyl-CoA. (S)-3-Hydroxybutanoyl-CoA <=> Crotonoyl-CoA + H2O (R03026, EC 4.2.1.17). Catalysed by 3-hydroxyacyl-CoA dehydrogenase / enoyl-CoA hydratase / 3-hydroxybutyryl-CoA epimerase: Mex_1p3452.
- (S)-3-Hydroxybutanoyl-CoA => Acetoacetyl-CoA. (S)-3-Hydroxybutanoyl-CoA + NAD+ <=> Acetoacetyl-CoA + NADH + H+ (R01975, EC 1.1.1.35). Catalysed by 3-hydroxyacyl-CoA dehydrogenase / enoyl-CoA hydratase / 3-hydroxybutyryl-CoA epimerase: Mex_1p3452.
- Acetoacetyl-CoA => Acetyl-CoA. 2 Acetyl-CoA <=> CoA + Acetoacetyl-CoA (R00238, EC 2.3.1.9). Catalysed by acetyl-CoA C-acetyltransferase: Mex_1p3455, phaA (Mex_1p3700).
- 5-Hydroxykynurenamine => 4,6-Dihydroxyquinoline. 5-Hydroxykynurenamine + H2O + Oxygen <=> 4,6-Dihydroxyquinoline + Ammonia + Hydrogen peroxide + H2O (R04908, EC 1.4.3.4). Catalysed by monoamine oxidase: Mex_1p4817.
- Serotonin => 5-Hydroxyindoleacetaldehyde. Serotonin + H2O + Oxygen <=> 5-Hydroxyindoleacetaldehyde + Ammonia + Hydrogen peroxide (R02908, EC 1.4.3.4). Catalysed by monoamine oxidase: Mex_1p4817.
- Tryptamine => Indole-3-acetaldehyde. Tryptamine + H2O + Oxygen <=> Indole-3-acetaldehyde + Ammonia + Hydrogen peroxide (R02173, EC 1.4.3.4). Catalysed by monoamine oxidase: Mex_1p4817.
